RNA polymerase - Serratia sp. B1
KEGG pathway serb03020
Organism: Serratia sp. B1 (Prokaryotes > Bacteria > Enterobacteria > Serratia)
Derived from the reference map by orthology, which does not show that the pathway is active here.
Only part of this genome's gene assignments is listed here.
Class: Genetic Information Processing > Transcription

## Genes
  rpoA (QEP77_24985): DNA-directed RNA polymerase subunit alpha [K03040; EC 2.7.7.6]
  rpoC (QEP77_21770): DNA-directed RNA polymerase subunit beta' [K03046; EC 2.7.7.6]
  rpoZ (QEP77_23355): DNA-directed RNA polymerase subunit omega [K03060; EC 2.7.7.6]
